Reactions with no subsystem in Bacillus anthracis str. Ames (part 1 of 4)
Subsystem of Bacillus_anthracis_str._Ames_SEED_model (yw595/SEED), a genome-scale metabolic model of Bacillus anthracis str. Ames. It holds 726 reactions and 467 genes.

reaction | equation | compartment | EC | gene rule | PMID
rxn08851: Lysophospholipase L2 (2-acylglycerophosphoglycerol, n-C18:1) | H2O + 2-Acyl-sn-glycero-3-phosphoglycerol octadec-11-enoyl <-> H+ + Glycerophosphoglycerol + octadecenoate | cytosol | 3.1.1.5 | (peg.1705) or (peg.4631) | -
rxn08810: Lysophospholipase L1 (2-acylglycerophosphoglycerol, n-C12:0) (periplasm) | H2O + 1-Acyl-sn-glycero-3-phosphoglycerol dodecanoyl <-> H+ + ddca + Glycerophosphoglycerol | cytosol | 3.1.1.5 | (peg.1705) or (peg.4631) | -
rxn08803: Lysophospholipase L1 (2-acylglycerophosphoethanolamine, n-C12:0) (periplasm) | H2O + 1-Acyl-sn-glycero-3-phosphoethanolamine dodecanoyl <-> H+ + Glycerophosphoethanolamine + ddca | cytosol | 3.1.1.5 | (peg.1705) or (peg.4631) | -
rxn08842: Lysophospholipase L2 (2-acylglycerophosphoethanolamine, n-C16:1) | H2O + 2-Acyl-sn-glycero-3-phosphoethanolamine hexadec-9-enoyl <-> H+ + Glycerophosphoethanolamine + hexadecenoate | cytosol | 3.1.1.5 | (peg.1705) or (peg.4631) | -
rxn08807: Lysophospholipase L1 (2-acylglycerophosphoethanolamine, n-C16:1) (periplasm) | H2O + 1-Acyl-sn-glycero-3-phosphoethanolamine hexadec-9-enoyl <-> H+ + Glycerophosphoethanolamine + hexadecenoate | cytosol | 3.1.1.5 | (peg.1705) or (peg.4631) | -
rxn08809: Lysophospholipase L1 (2-acylglycerophosphoethanolamine, n-C18:1) (periplasm) | H2O + L-2-Lysophosphatidylethanolamine <-> H+ + Glycerophosphoethanolamine + octadecenoate | cytosol | 3.1.1.5 | (peg.1705) or (peg.4631) | -
rxn08844: Lysophospholipase L2 (2-acylglycerophosphoethanolamine, n-C18:1) | H2O + 2-Acyl-sn-glycero-3-phosphoethanolamine octadec-11-enoyl <-> H+ + Glycerophosphoethanolamine + octadecenoate | cytosol | 3.1.1.5 | (peg.1705) or (peg.4631) | -
rxn08805: Lysophospholipase L1 (2-acylglycerophosphoethanolamine, n-C14:1) (periplasm) | H2O + 1-Acyl-sn-glycero-3-phosphoethanolamine tetradec-7-enoyl <-> H+ + Glycerophosphoethanolamine + tetradecenoate | cytosol | 3.1.1.5 | (peg.1705) or (peg.4631) | -
rxn08840: Lysophospholipase L2 (2-acylglycerophosphoethanolamine, n-C14:1) | H2O + 2-Acyl-sn-glycero-3-phosphoethanolamine tetradec-7-enoyl <-> H+ + Glycerophosphoethanolamine + tetradecenoate | cytosol | 3.1.1.5 | (peg.1705) or (peg.4631) | -
rxn08806: Lysophospholipase L1 (2-acylglycerophosphoethanolamine, n-C16:0) (periplasm) | H2O + 1-Acyl-sn-glycero-3-phosphoethanolamine hexadecanoyl <-> H+ + Palmitate + Glycerophosphoethanolamine | cytosol | 3.1.1.5 | (peg.1705) or (peg.4631) | -
rxn08813: Lysophospholipase L1 (2-acylglycerophosphoglycerol, n-C16:0) (periplasm) | H2O + 1-Acyl-sn-glycero-3-phosphoglycerol hexadecanoyl <-> H+ + Palmitate + Glycerophosphoglycerol | cytosol | 3.1.1.5 | (peg.1705) or (peg.4631) | -
rxn08820: Lysophospholipase L2 (2-acylglycerophosphotidate, n-C16:0) | H2O + 2-hexadecanoyl-sn-glycerol 3-phosphate <-> H+ + Glycerol-3-phosphate + Palmitate | cytosol | 3.1.1.5 | (peg.1705) or (peg.4631) | -
rxn08800: Lysophospholipase L1 (2-acylglycerophosphotidate, n-C16:1) (periplasm) | H2O + 1-hexadec-9-enoyl-sn-glycerol 3-phosphate <-> H+ + Glycerol-3-phosphate + hexadecenoate | cytosol | 3.1.1.5 | (peg.1705) or (peg.4631) | -
rxn08823: Lysophospholipase L2 (2-acylglycerophosphotidate, n-C18:1) | H2O + 2-octadec-11-enoyl-sn-glycerol 3-phosphate <-> H+ + Glycerol-3-phosphate + octadecenoate | cytosol | 3.1.1.5 | (peg.1705) or (peg.4631) | -
rxn09113: Phosphatidylglycerol synthase (n-C18:0) | Glycerol-3-phosphate + CDP-1,2-dioctadecanoylglycerol <-> CMP + Phosphatidylglycerophosphate dioctadecanoyl | cytosol | 2.7.8.5 | peg.3592 | -
rxn09106: phosphatidylglycerol phosphate phosphatase (n-C18:0) | H2O + Phosphatidylglycerophosphate dioctadecanoyl -> Phosphate + H+ + Phosphatidylglycerol dioctadecanoyl | cytosol | 3.1.3.27 | peg.1197 | -
rxn10336: stearoyl-cardiolipin synthase | 2 Phosphatidylglycerol dioctadecanoyl <-> Glycerol + Stearoylcardiolipin (B. subtilis) | cytosol | - | (peg.1107) or (peg.1649) or (peg.1884) or (peg.5175) or (peg.584) | -
rxn10342: isohexadecanoyl-cardiolipin synthase | 2 Diisohexadecanoylphosphatidylglycerol <-> Glycerol + Isohexadecanoylcardiolipin (B. subtilis) | cytosol | - | (peg.1107) or (peg.1649) or (peg.1884) or (peg.5175) or (peg.584) | -
rxn10340: isopentadecanoyl-cardiolipin synthase | 2 Diisopentadecanoylphosphatidylglycerol <-> Glycerol + Isopentadecanoylcardiolipin (B. subtilis) | cytosol | - | (peg.1107) or (peg.1649) or (peg.1884) or (peg.5175) or (peg.584) | -
rxn10339: isotetradecanoyl-cardiolipin synthase | 2 Diisotetradecanoylphosphatidylglycerol <-> Glycerol + Isotetradecanoylcardiolipin (B. subtilis) | cytosol | - | (peg.1107) or (peg.1649) or (peg.1884) or (peg.5175) or (peg.584) | -
rxn10334: palmitoyl-cardiolipin synthase | 2 Phosphatidylglycerol dihexadecanoyl <-> Glycerol + Palmitoylcardiolipin (B. subtilis) | cytosol | - | (peg.1107) or (peg.1649) or (peg.1884) or (peg.5175) or (peg.584) | -
rxn10337: isoheptadecanoyl-cardiolipin synthase | 2 Diisoheptadecanoylphosphatidylglycerol <-> Glycerol + Isoheptadecanoylcardiolipin (B. subtilis) | cytosol | - | (peg.1107) or (peg.1649) or (peg.1884) or (peg.5175) or (peg.584) | -
rxn08669: Glycerophosphodiester phosphodiesterase (Glycerophosphoglycerol) | H2O + Glycerophosphoglycerol <-> Glycerol-3-phosphate + Glycerol | cytosol | 3.1.4.46 | (peg.2456) or (peg.3261) or (peg.4049) or (peg.552) | -
rxn08547: glycerol-3-phosphate acyltransferase (C14:0) | Glycerol-3-phosphate + Myristoyl-ACP -> ACP + 1-tetradecanoyl-sn-glycerol 3-phosphate | cytosol | 2.3.1.15 | (peg.3088 and peg.3661) or (peg.3356 and peg.3661) | -
rxn05408: 2-methylpropionyl-CoA:[acyl-carrier-protein] transferase | Isobutyryl-CoA + ACP <-> CoA + isobutyryl-ACP | cytosol | 2.3.1.0 | peg.3660 | -
rxn05409: 2-methylpropionyl-ACP:malonyl-[acyl-carrier-protein] C-acyltransferase (decarboxylating) | H+ + Malonyl-acyl-carrierprotein- + isobutyryl-ACP -> CO2 + ACP + 4-methyl-3-oxo-pentanoyl-ACP | cytosol | 2.3.1.0 | peg.1089 and peg.1090 | -
rxn05383: 3-methylbutanoyl-CoA:[acyl-carrier-protein] transferase | Isovaleryl-CoA + ACP <-> CoA + isovaleryl-ACP | cytosol | 2.3.1.0 | peg.3660 | -
rxn05384: 3-methylbutanoyl-ACP:malonyl-[acyl-carrier-protein] C-acyltransferase (decarboxylating) | H+ + Malonyl-acyl-carrierprotein- + isovaleryl-ACP -> CO2 + ACP + 5-methyl-3-oxo-hexanoyl-ACP | cytosol | 2.3.1.0 | peg.1089 and peg.1090 | -
rxn05456: 14-methyl-pentadecanoyl-ACP:[acyl-carrier-protein] transferase | CoA + 14-methyl-pentadecanoyl-ACP <-> fa6coa + ACP | cytosol | 2.3.1.0 | peg.3660 | -
rxn10219: isohexadecanoyl-1-acylglycerol-3-phosphate O-acyltransferase | fa6coa + 1-isohexadecanoyl-sn-glycerol 3-phosphate -> CoA + 1,2-diisohexadecanoyl-sn-glycerol 3-phosphate | cytosol | 2.3.1.51 | (peg.201) or (peg.2059) | -
rxn10225: isohexadecanoyl-phosphatidate cytidylyltransferase | CTP + 1,2-diisohexadecanoyl-sn-glycerol 3-phosphate <-> PPi + CDP-1,2-diisohexadecanoylglycerol | cytosol | 2.7.7.41 | peg.3631 | -
rxn10264: isohexadecanoyl-CDPdiacylglycerol:sn-glycerol-3-phosphate 3-phosphatidyltransferase | Glycerol-3-phosphate + CDP-1,2-diisohexadecanoylglycerol <-> CMP + Diisohexadecanoylphosphatidylglycerophosphate | cytosol | 2.7.8.5 | peg.3592 | -
rxn10270: isohexadecanoyl-Phosphatidylglycerophosphate phosphohydrolase | H2O + Diisohexadecanoylphosphatidylglycerophosphate -> Phosphate + H+ + Diisohexadecanoylphosphatidylglycerol | cytosol | 3.1.3.27 | peg.1197 | -
rxn10231: isohexadecanoyl-CDPdiacylglycerol-serine O-phosphatidyltransferase | L-Serine + CDP-1,2-diisohexadecanoylglycerol -> CMP + H+ + Diisohexadecanoylphosphatidylserine | cytosol | 2.7.8.8 | (peg.1319) or (peg.892) | -
rxn10237: isohexadecanoyl-phosphatidylserine decarboxylase | 2 H+ + Diisohexadecanoylphosphatidylserine <-> CO2 + Diisohexadecanoylphosphatidylethanolamine | cytosol | 4.1.1.65 | peg.4215 | -
rxn10258: isohexadecanoyl-Diacylglycerol kinase | ATP + 1,2-Diisohexadecanoyl-sn-glycerol <-> ADP + 1,2-diisohexadecanoyl-sn-glycerol 3-phosphate | cytosol | 2.7.1.107 | peg.4177 | -
rxn10210: isohexadecanoyl-glycerol-3-phosphate O-acyltransferase | Glycerol-3-phosphate + fa6coa -> CoA + 1-isohexadecanoyl-sn-glycerol 3-phosphate | cytosol | 2.3.1.15 | (peg.3088 and peg.3661) or (peg.3356 and peg.3661) | -
rxn05455: 12-methyl-tridecanoyl-ACP:[acyl-carrier-protein] transferase | CoA + 12-methyl-tridecanoyl-ACP <-> fa1coa + ACP | cytosol | 2.3.1.0 | peg.3660 | -
rxn10207: isotetradecanoyl-glycerol-3-phosphate O-acyltransferase | Glycerol-3-phosphate + fa1coa -> CoA + 1-isotetradecanoyl-sn-glycerol 3-phosphate | cytosol | 2.3.1.15 | (peg.3088 and peg.3661) or (peg.3356 and peg.3661) | -
rxn10216: isotetradecanoyl-1-acylglycerol-3-phosphate O-acyltransferase | fa1coa + 1-isotetradecanoyl-sn-glycerol 3-phosphate -> CoA + 1,2-diisotetradecanoyl-sn-glycerol 3-phosphate | cytosol | 2.3.1.51 | (peg.201) or (peg.2059) | -
rxn10255: isotetradecanoyl-Diacylglycerol kinase | ATP + 1,2-Diisotetradecanoyl-sn-glycerol <-> ADP + 1,2-diisotetradecanoyl-sn-glycerol 3-phosphate | cytosol | 2.7.1.107 | peg.4177 | -
rxn10222: isotetradecanoyl-phosphatidate cytidylyltransferase | CTP + 1,2-diisotetradecanoyl-sn-glycerol 3-phosphate <-> PPi + CDP-1,2-diisotetradecanoylglycerol | cytosol | 2.7.7.41 | peg.3631 | -
rxn10261: isotetradecanoyl-CDPdiacylglycerol:sn-glycerol-3-phosphate 3-phosphatidyltransferase | Glycerol-3-phosphate + CDP-1,2-diisotetradecanoylglycerol <-> CMP + Diisotetradecanoylphosphatidylglycerophosphate | cytosol | 2.7.8.5 | peg.3592 | -
rxn10267: isotetradecanoyl-Phosphatidylglycerophosphate phosphohydrolase | H2O + Diisotetradecanoylphosphatidylglycerophosphate -> Phosphate + H+ + Diisotetradecanoylphosphatidylglycerol | cytosol | 3.1.3.27 | peg.1197 | -
rxn10228: isotetradecanoyl-CDPdiacylglycerol-serine O-phosphatidyltransferase | L-Serine + CDP-1,2-diisotetradecanoylglycerol -> CMP + H+ + Diisotetradecanoylphosphatidylserine | cytosol | 2.7.8.8 | (peg.1319) or (peg.892) | -
rxn10234: isotetradecanoyl-phosphatidylserine decarboxylase | 2 H+ + Diisotetradecanoylphosphatidylserine <-> CO2 + Diisotetradecanoylphosphatidylethanolamine | cytosol | 4.1.1.65 | peg.4215 | -
rxn05458: hexadecanoyl-ACP:[acyl-carrier-protein] transferase | CoA + hexadecanoyl-acp <-> Palmitoyl-CoA + ACP | cytosol | 2.3.1.2 | peg.3660 | -
rxn10202: palmitoyl-glycerol-3-phosphate O-acyltransferase | Glycerol-3-phosphate + Palmitoyl-CoA -> CoA + 1-hexadecanoyl-sn-glycerol 3-phosphate | cytosol | 2.3.1.15 | (peg.3088 and peg.3661) or (peg.3356 and peg.3661) | -
rxn08799: Lysophospholipase L1 (2-acylglycerophosphotidate, n-C16:0) (periplasm) | H2O + 1-hexadecanoyl-sn-glycerol 3-phosphate <-> H+ + Glycerol-3-phosphate + Palmitate | cytosol | 3.1.1.5 | (peg.1705) or (peg.4631) | -
rxn08818: Lysophospholipase L2 (2-acylglycerophosphotidate, n-C14:0) | H2O + 2-tetradecanoyl-sn-glycerol 3-phosphate <-> H+ + Glycerol-3-phosphate + Myristic acid | cytosol | 3.1.1.5 | (peg.1705) or (peg.4631) | -
rxn10259: isoheptadecanoyl-CDPdiacylglycerol:sn-glycerol-3-phosphate 3-phosphatidyltransferase | Glycerol-3-phosphate + CDP-1,2-diisoheptadecanoylglycerol <-> CMP + Diisoheptadecanoylphosphatidylglycerophosphate | cytosol | 2.7.8.5 | peg.3592 | -
rxn10265: isoheptadecanoyl-Phosphatidylglycerophosphate phosphohydrolase | H2O + Diisoheptadecanoylphosphatidylglycerophosphate -> Phosphate + H+ + Diisoheptadecanoylphosphatidylglycerol | cytosol | 3.1.3.27 | peg.1197 | -
bio00108: Biomass | 35.2379 H2O + 40.0531 ATP + 0.0142796 NAD + 0.0142796 NADP + 0.0142796 CoA + 0.0142796 FAD + 0.0142796 Pyridoxal phosphate + 0.0142796 S-Adenosyl-L-methionine + 0.303346 L-Glutamate + 0.0142796 Mn2+ + 0.475734 Glycine + 0.0142796 Zn2+ + 0.310965 L-Alanine + 0.0655116 GTP + 0.376206 L-Lysine + 0.172388 L-Aspartate + 0.0142796 Sulfate + 0.224771 L-Arginine + 0.0403616 CTP + 0.303346 L-Glutamine + 0.251915 L-Serine + 0.0142796 Cu2+ + 0.13191 L-Methionine + 0.0436068 UTP + 0.0142796 Ca2+ + 0.0633359 L-Tryptophan + 0.20477 L-Phenylalanine + 0.129053 L-Tyrosine + 0.0661932 L-Cysteine + 0.0142796 Cl- + 0.403826 L-Leucine + 0.012735 dATP + 0.095242 L-Histidine + 0.18715 L-Proline + 0.172388 L-Asparagine + 0.0142796 Co2+ + 0.357634 L-Valine + 0.217152 L-Threonine + 0.0142796 Calomide + 0.0142796 K+ + 0.0142796 Riboflavin + 0.00697158 dGTP + 0.0142796 Mg_Mg + 0.0142796 Spermidine + 0.314298 L-Isoleucine + 0.00697158 dCTP + 0.012735 TTP + 0.00185936 Bactoprenyl diphosphate + 0.0142796 Fe2+ + 0.0142796 fe3 + 0.00185936 tcam + 0.0142796 ACP + 0.0142796 2-Demethylmenaquinone 8 + 0.0142796 Menaquinone 8 + 0.00858713 phosphatidylethanolamine dioctadecanoyl + 0.00858713 Phosphatidylglycerol dioctadecanoyl + 0.00185936 Peptidoglycan polymer (n subunits) + 0.00185936 glycerol teichoic acid (n=45), linked, unsubstituted + 0.00185936 glycerol teichoic acid (n=45), linked, D-ala substituted + 0.00185936 glycerol teichoic acid (n=45), linked, glucose substituted + 0.00858713 Diisoheptadecanoylphosphatidylethanolamine + 0.00858713 Dianteisoheptadecanoylphosphatidylethanolamine + 0.00858713 Diisoheptadecanoylphosphatidylglycerol + 0.00858713 Dianteisoheptadecanoylphosphatidylglycerol + 0.00185936 Stearoyllipoteichoic acid (n=24), linked, unsubstituted + 0.00185936 Isoheptadecanoyllipoteichoic acid (n=24), linked, unsubstituted + 0.00185936 Anteisoheptadecanoyllipoteichoic acid (n=24), linked, unsubstituted + 0.00185936 Stearoyllipoteichoic acid (n=24), linked, glucose substituted + 0.00185936 Isoheptadecanoyllipoteichoic acid (n=24), linked, glucose substituted + 0.00185936 Anteisoheptadecanoyllipoteichoic acid (n=24), linked, glucose substituted + 0.00185936 Stearoyllipoteichoic acid (n=24), linked, N-acetyl-D-glucosamine + 0.00185936 Isoheptadecanoyllipoteichoic acid (n=24), linked, N-acetyl-D-glucosamine + 0.00185936 Anteisoheptadecanoyllipoteichoic acid (n=24), linked, N-acetyl-D-glucosamine + 0.00185936 Stearoyllipoteichoic acid (n=24), linked, D-alanine substituted + 0.00185936 Isoheptadecanoyllipoteichoic acid (n=24), linked, D-alanine substituted + 0.00185936 Anteisoheptadecanoyllipoteichoic acid (n=24), linked, D-alanine substituted + 0.00858713 Stearoylcardiolipin (B. subtilis) + 0.00858713 Isoheptadecanoylcardiolipin (B. subtilis) + 0.00858713 Anteisoheptadecanoylcardiolipin (B. subtilis) + Protein biosynthesis + DNA replication + RNA transcription -> 40 ADP + 39.9857 Phosphate + 0.163409 PPi + 40 H+ + 0.0142796 Dimethylbenzimidazole + 0.0142796 Cobinamide + Biomass + 0.0142796 apo-ACP + 0.00743743 Peptidoglycan polymer (n-1 subunits) | cytosol | - | UNIVERSAL | -
rxn02897: Nicotinate-nucleotide:dimethylbenzimidazole | Nicotinate ribonucleotide + Dimethylbenzimidazole <-> H+ + Niacin + alpha-Ribazole 5'-phosphate | cytosol | 2.4.2.21 | INITIALGAPFILLING | -
rxn01647: Nicotinate D-ribonucleoside:orthophosphate ribosyltransferase | Phosphate + Nicotinate D-ribonucleoside <-> Niacin + Ribose 1-phosphate | cytosol | 2.4.2.1 | (peg.1364) or (peg.3969) | -
rxn01366: Uridine:orthophosphate ribosyltransferase | Phosphate + H+ + Uridine <-> Uracil + Ribose 1-phosphate | cytosol | 2.4.2.3 | (peg.1733) or (peg.3968) | -
rxn05197: Uracil ion-coupled transport | H+ [extracellular] + Uracil [extracellular] <-> H+ [cytosol] + Uracil [cytosol] | several | 2.A.40.-.- | peg.3698 | -
rxn01646: N-Ribosylnicotinamide:orthophosphate ribosyltransferase | Phosphate + N-Ribosylnicotinamide <-> Nicotinamide + Ribose 1-phosphate | cytosol | 2.4.2.1 | (peg.1364) or (peg.3969) | -
rxn03150: alpha-ribazole 5-phosphate phosphatase | H2O + alpha-Ribazole 5'-phosphate -> Phosphate + H+ + alpha-Ribazole | cytosol | 3.1.3.73 | INITIALGAPFILLING | -
rxn03538: Adenosylcobalamin 5'-phosphate synthase | alpha-Ribazole + Adenosylcobinamide-GDP <-> GMP + Calomide | cytosol | 2.7.8.26 | INITIALGAPFILLING | -
rxn09562: guanylate kinase (GMP:dATP) | dATP + GMP <-> GDP + dADP | cytosol | 2.7.4.8 | peg.3679 | -
rxn01128: dATP:cytidine 5'-phosphotransferase | dATP + Cytidine <-> CMP + dADP | cytosol | 2.7.1.48 | peg.4255 | -
rxn00839: ATP:nucleoside-diphosphate phosphatransferase | ATP + dADP <-> ADP + dATP | cytosol | 2.7.4.6 | peg.1415 | -
rxn01129: dATP:uridine 5'-phosphotransferase | dATP + Uridine <-> UMP + dADP | cytosol | 2.7.1.48 | peg.4255 | -
rxn01674: dCTP:uridine 5'-phosphotransferase | Uridine + dCTP <-> UMP + dCDP | cytosol | 2.7.1.48 | peg.4255 | -
rxn01370: dGTP:uridine 5'-phosphotransferase | dGTP + Uridine <-> UMP + dGDP | cytosol | 2.7.1.48 | peg.4255 | -
rxn00712: UTP:uridine 5'-phosphotransferase | UTP + Uridine <-> UDP + UMP | cytosol | 2.7.1.48 | peg.4255 | -
rxn03904: UDPMurAc(oyl-L-Ala-D-gamma-Glu-L-Lys-D-Ala-D-Ala):undecaprenyl- | Undecaprenylphosphate + UDP-N-acetylmuramoyl-L-alanyl-D-glutamyl-6-carboxy-L-lysyl-D-alanyl- D-alanine <-> UMP + Undecaprenyl-diphospho-N-acetylmuramoyl-L-alanyl-D-glutamyl-meso-2-6-diaminopimeloyl-D-alanyl-D-alanine | cytosol | 2.7.8.13 | peg.3720 | -
rxn01679: dUTP:uridine 5'-phosphotransferase | Uridine + dUTP <-> UMP + dUDP | cytosol | 2.7.1.48 | peg.4255 | -
rxn00119: ATP:nucleoside-phosphate phosphotransferase | ATP + UMP <-> ADP + UDP | cytosol | 2.7.4.4 | (peg.1650) or (peg.3634) | -
rxn09996: teichuronic acid (n=45), unlinked, GalNAc-GlcA repeated | 45 UDPglucuronate + 45 UDP-N-acetyl-D-galactosamine <-> 45 UDP + 45 H+ + 45 UMP + teichuronic acid (GlcA + GalNac, 45 repeating unit) | cytosol | - | peg.1491 | -
rxn03903: UDPMurAc(oyl-L-Ala-D-gamma-Glu-L-Lys-D-Ala-D-Ala):undecaprenyl- | Undecaprenylphosphate + UDPMurAc(oyl-L-Ala-D-gamma-Glu-L-Lys-D-Ala-D-Ala) <-> UMP + MurAc(oyl-L-Ala-D-gamma-Glu-L-Lys-D-Ala-D-Ala)-diphospho- undecaprenol | cytosol | 2.7.8.13 | peg.3720 | -
rxn01516: dTTP:uridine 5'-phosphotransferase | Uridine + TTP <-> UMP + dTDP | cytosol | 2.7.1.48 | peg.4255 | -
rxn08040: UDP-N-acetylglucosamine:undecaprenylphosphate N-acetylglucosamine -1-phosphate transferase | UDP-N-acetylglucosamine + Undecaprenylphosphate <-> UMP + Undecaprenyl diphospho N-acetyl-glucosamine | cytosol | 2.7.8.33 | peg.5031 | -
rxn10197: TECA4S | H2O + 30 UDP-glucose + 30 UDP-N-acetyl-D-galactosamine <-> 30 UDP + 30 UMP + tcam | cytosol | - | INITIALGAPFILLING | -
rxn03852: UDP-N-acetyl-D-mannosamine:N-acetyl-beta-D- | UDP-N-acetyl-D-mannosamine + Undecaprenyl diphospho N-acetyl-glucosamine <-> UDP + N-Acetyl-beta-D-mannosaminyl-1,4-N-acetyl-D- glucosaminyldiphosphoundecaprenol | cytosol | 2.4.1.187 | (peg.2637) or (peg.5244) | -
rxn10192: CDP-glycerol:poly(glycerophosphate) glycerophosphotransferase | 45 CDPglycerol + N-Acetyl-beta-D-mannosaminyl-1,4-N-acetyl-D- glucosaminyldiphosphoundecaprenol <-> 45 CMP + Prenol-45n teichoic acid | cytosol | 2.7.8.12 | INITIALGAPFILLING | -
rxn10193: Poly(glycerol-phosphate) alpha-glucosyltransferase | 45 UDP-glucose + Prenol-45n teichoic acid <-> 45 UDP + Prenol-45n teichoic acid-glucose substituted | cytosol | 2.4.1.52 | peg.5245 | -
rxn10195: Teichoic acid (glucose substituted) export | Prenol-45n teichoic acid-glucose substituted + Peptidoglycan polymer (n-1 subunits) <-> Undecaprenylphosphate + glycerol teichoic acid (n=45), linked, glucose substituted | cytosol | 3.6.3.40 | peg.5097 and peg.5098 | -
rxn10194: Teichoic acid (unsubstituted) export | Prenol-45n teichoic acid + Peptidoglycan polymer (n-1 subunits) <-> Undecaprenylphosphate + glycerol teichoic acid (n=45), linked, unsubstituted | cytosol | 3.6.3.40 | peg.5097 and peg.5098 | -
rxn10196: Teichoic acid (D-alanine substituted) export | Prenol-45n teichoic acid-alanine substituted + Peptidoglycan polymer (n-1 subunits) <-> Undecaprenylphosphate + glycerol teichoic acid (n=45), linked, D-ala substituted | cytosol | 3.6.3.40 | peg.5097 and peg.5098 | -
rxn10191: D-alanine-poly(phosphoribitol) ligase | 45 ATP + 45 D-Alanine + Prenol-45n teichoic acid -> 45 PPi + 45 AMP + Prenol-45n teichoic acid-alanine substituted | cytosol | 6.1.1.13 | peg.1272 and peg.1273 and peg.1274 and peg.1275 | -
rxn10060: NAD kinase (dTTP) | NAD + TTP <-> NADP + dTDP | cytosol | 2.7.1.23 | peg.1116 | -
rxn01515: dTTP:cytidine 5'-phosphotransferase | TTP + Cytidine <-> CMP + dTDP | cytosol | 2.7.1.48 | peg.4255 | -
rxn03933: UDP-N-acetylglucosamine-N-acetylmuramyl-(pentapeptide)pyrophosphoryl-undecaprenol N-acetylglucosamine transferase | UDP-N-acetylglucosamine + MurAc(oyl-L-Ala-D-gamma-Glu-L-Lys-D-Ala-D-Ala)-diphospho- undecaprenol <-> UDP + Undecaprenyl-diphospho-N-acetylmuramoyl-(N-acetylglucosamine)-L-alanyl-gamma-D-glutamyl-L-lysyl-D-alanyl-D-alanine | cytosol | 2.4.1.227 | (peg.3717) or (peg.4130) | -
rxn03407: Undecaprenyl-diphospho-N-acetylmuramoyl-(N-acetylglucosamine)- | ATP + NH3 + Undecaprenyl-diphospho-N-acetylmuramoyl-(N-acetylglucosamine)-L-alanyl-gamma-D-glutamyl-L-lysyl-D-alanyl-D-alanine -> ADP + Phosphate + H+ + Undecaprenyl-diphospho-N-acetylmuramoyl-(N-acetylglucosamine)-L-alanyl-D-isoglutaminyl-L-lysyl-D-alanyl-D-alanine | cytosol | 6.3.1.2 | peg.3512 | -
rxn01706: dUTP:cytidine 5'-phosphotransferase | dUTP + Cytidine <-> CMP + dUDP | cytosol | 2.7.1.48 | peg.4255 | -
rxn01517: ATP:dTMP phosphotransferase | ATP + dUMP <-> ADP + dUDP | cytosol | 2.7.4.4 | (peg.1650) or (peg.3634) | -
rxn03408: UDP-N-acetylglucosamine-N-acetylmuramyl-(pentapeptide)pyrophosphoryl-undecaprenol N-acetylglucosamine transferase | UDP-N-acetylglucosamine + Undecaprenyl-diphospho-N-acetylmuramoyl-L-alanyl-D-glutamyl-meso-2-6-diaminopimeloyl-D-alanyl-D-alanine <-> UDP + Undecaprenyl-diphospho-N-acetylmuramoyl--N-acetylglucosamine-L-ala-D-glu-meso-2-6-diaminopimeloyl-D-ala-D-ala | cytosol | 2.4.1.227 | (peg.3717) or (peg.4130) | -
rxn10199: Peptidoglycan subunit synthesis | Undecaprenyl-diphospho-N-acetylmuramoyl--N-acetylglucosamine-L-ala-D-glu-meso-2-6-diaminopimeloyl-D-ala-D-ala + Peptidoglycan polymer (n-1 subunits) <-> Bactoprenyl diphosphate + Peptidoglycan polymer (n subunits) | cytosol | - | (peg.1356) or (peg.1450) or (peg.2156) or (peg.5202) or (peg.991) | -
rxn03409: Undecaprenyl-diphospho-N-acetylmuramoyl-(N-acetylglucosamine)- | ATP + NH3 + Undecaprenyl-diphospho-N-acetylmuramoyl--N-acetylglucosamine-L-ala-D-glu-meso-2-6-diaminopimeloyl-D-ala-D-ala -> ADP + Phosphate + H+ + Undecaprenyl-diphospho-N-acetylmuramoyl-(N-acetylglucosamine)-L-alanyl-D-glutaminyl-meso-2,6-diaminopimeloyl-D-alanyl-D-alanine | cytosol | 6.3.1.2 | peg.3512 | -
rxn01353: ATP:nucleoside-diphosphate phosphatransferase | ATP + dGDP <-> ADP + dGTP | cytosol | 2.7.4.6 | peg.1415 | -
rxn01510: dGTP:cytidine 5'-phosphotransferase | dGTP + Cytidine <-> CMP + dGDP | cytosol | 2.7.1.48 | peg.4255 | -
rxn01705: dCTP:cytidine 5'-phosphotransferase | dCTP + Cytidine <-> CMP + dCDP | cytosol | 2.7.1.48 | peg.4255 | -
rxn06022: [Acyl-carrier-protein] 4'-pantetheine-phosphohydrolase | H2O + ACP <-> Phosphopantetheine + apo-ACP | cytosol | 3.1.4.14 | GAPFILLING | -
rxn10208: isopentadecanoyl-glycerol-3-phosphate O-acyltransferase | Glycerol-3-phosphate + fa3coa -> CoA + 1-isopentadecanoyl-sn-glycerol 3-phosphate | cytosol | 2.3.1.15 | (peg.3088 and peg.3661) or (peg.3356 and peg.3661) | -
rxn10217: isopentadecanoyl-1-acylglycerol-3-phosphate O-acyltransferase | fa3coa + 1-isopentadecanoyl-sn-glycerol 3-phosphate -> CoA + 1,2-diisopentadecanoyl-sn-glycerol 3-phosphate | cytosol | 2.3.1.51 | (peg.201) or (peg.2059) | -
rxn10223: isopentadecanoyl-phosphatidate cytidylyltransferase | CTP + 1,2-diisopentadecanoyl-sn-glycerol 3-phosphate <-> PPi + CDP-1,2-diisopentadecanoylglycerol | cytosol | 2.7.7.41 | peg.3631 | -
rxn10262: isopentadecanoyl-CDPdiacylglycerol:sn-glycerol-3-phosphate 3-phosphatidyltransferase | Glycerol-3-phosphate + CDP-1,2-diisopentadecanoylglycerol <-> CMP + Diisopentadecanoylphosphatidylglycerophosphate | cytosol | 2.7.8.5 | peg.3592 | -
rxn10268: isopentadecanoyl-Phosphatidylglycerophosphate phosphohydrolase | H2O + Diisopentadecanoylphosphatidylglycerophosphate -> Phosphate + H+ + Diisopentadecanoylphosphatidylglycerol | cytosol | 3.1.3.27 | peg.1197 | -
rxn10229: isopentadecanoyl-CDPdiacylglycerol-serine O-phosphatidyltransferase | L-Serine + CDP-1,2-diisopentadecanoylglycerol -> CMP + H+ + Diisopentadecanoylphosphatidylserine | cytosol | 2.7.8.8 | (peg.1319) or (peg.892) | -
rxn10235: isopentadecanoyl-phosphatidylserine decarboxylase | 2 H+ + Diisopentadecanoylphosphatidylserine <-> CO2 + Diisopentadecanoylphosphatidylethanolamine | cytosol | 4.1.1.65 | peg.4215 | -
rxn10256: isopentadecanoyl-Diacylglycerol kinase | ATP + 1,2-Diisopentadecanoyl-sn-glycerol <-> ADP + 1,2-diisopentadecanoyl-sn-glycerol 3-phosphate | cytosol | 2.7.1.107 | peg.4177 | -
rxn08556: glycerol-3-phosphate dehydrogenase (ubiquinone-8) | Glycerol-3-phosphate + Ubiquinone-8 -> Glycerone-phosphate + Ubiquinol-8 | cytosol | 1.1.5.3, 1.1.99.5 | peg.956 | -
rxn01870: D-Fructose 1-phosphate D-glyceraldehyde-3-phosphate-lyase | D-fructose-1-phosphate <-> Glycerone-phosphate + D-Glyceraldehyde | cytosol | 4.1.2.13 | peg.5164 | -
rxn00743: Glycerone phosphate phosphohydrolase (alkaline optimum) | H2O + Glycerone-phosphate -> Phosphate + H+ + Glycerone | cytosol | 3.1.3.1 | (peg.2761) or (peg.4224) | -
rxn00745: Phosphoenolpyruvate:glycerone phosphotransferase | Phosphoenolpyruvate + Glycerone <-> Pyruvate + Glycerone-phosphate | cytosol | 2.7.1.121 | peg.3930 and peg.3929 | -
rxn05518: cellobiose transport via PEP:Pyr PTS | Phosphoenolpyruvate [cytosol] + CELB [extracellular] <-> Pyruvate [cytosol] + cellobiose 6-phoshate [cytosol] | several | - | (peg.5038 and peg.5039 and peg.5040) or (peg.5043 and peg.5044 and peg.5045) or (peg.738 and peg.739 and peg.740) | -
rxn02900: (2-Aminoethyl)phosphonate:pyruvate aminotransferase | Pyruvate + Ciliatine <-> L-Alanine + Phosphonoacetaldehyde | cytosol | 2.6.1.37 | peg.1232 | -
rxn12636: aminopeptidase | H2O + H+ + met-L-ala-L <-> L-Alanine + L-Methionine | cytosol | - | (peg.128) or (peg.1467) or (peg.2300) or (peg.4078) or (peg.4769) or (peg.5184) | -
rxn12644: aminopeptidase | H2O + ala-L-Thr-L <-> L-Alanine + L-Threonine | cytosol | - | (peg.128) or (peg.1467) or (peg.2300) or (peg.4078) or (peg.4769) or (peg.5184) | -
rxn12642: aminopeptidase | H2O + Ala-His <-> L-Alanine + L-Histidine | cytosol | 3.4.13.18 | (peg.128) or (peg.1467) or (peg.2300) or (peg.4078) or (peg.4769) or (peg.5184) | -
rxn02875: N-Acetylmuramoyl-Ala amidohydrolase | H2O + N-Acetylmuramoyl-Ala <-> L-Alanine + N-Acetyl-D-muramoate | cytosol | 3.5.1.28 | (peg.3389) or (peg.5647) or (peg.813 and peg.814) | -
rxn05215: Sodium-alaninie symporter | L-Alanine [extracellular] + Na+_Na [extracellular] <-> L-Alanine [cytosol] + Na+_Na [cytosol] | several | - | (peg.2191) or (peg.2604) or (peg.4896) or (peg.4905 and peg.4906) or (peg.597) | -
rxn12639: aminopeptidase | H2O + Ala-Gln <-> L-Alanine + L-Glutamine | cytosol | 3.4.13.18 | (peg.128) or (peg.1467) or (peg.2300) or (peg.4078) or (peg.4769) or (peg.5184) | -
rxn12640: aminopeptidase | H2O + ala-L-glu-L <-> L-Glutamate + L-Alanine | cytosol | - | (peg.128) or (peg.1467) or (peg.2300) or (peg.4078) or (peg.4769) or (peg.5184) | -
rxn05298: GLUt4i | L-Glutamate [extracellular] + Na+_Na [extracellular] <-> L-Glutamate [cytosol] + Na+_Na [cytosol] | several | - | (peg.1293) or (peg.1334) or (peg.1651) | -
rxn12634: aminopeptidase | H2O + gly-glu-L <-> L-Glutamate + Glycine | cytosol | - | (peg.128) or (peg.1467) or (peg.2300) or (peg.4078) or (peg.4769) or (peg.5184) | -
rxn01204: 4-Aminobutanoate:2-oxoglutarate aminotransferase | 2-Oxoglutarate + GABA <-> L-Glutamate + 4-Oxobutanoate | cytosol | 2.6.1.19 | peg.300 | -
rxn05297: GLUt2 | L-Glutamate [extracellular] + H+ [extracellular] <-> L-Glutamate [cytosol] + H+ [cytosol] | several | - | (peg.1293) or (peg.1334) or (peg.1651) | -
rxn02339: 4-Hydroxy-L-glutamate:2-oxoglutarate aminotransferase | 2-Oxoglutarate + 4-Hydroxy-L-glutamate <-> L-Glutamate + 4-Hydroxy-2-oxoglutarate | cytosol | 2.6.1.23 | (peg.1446) or (peg.2515) or (peg.2820) or (peg.3561) or (peg.4747) | -
rxn01210: 10-Formyltetrahydrofolate:L-glutamate ligase (ADP-forming) | ATP + L-Glutamate + 10-Formyltetrahydrofolate -> ADP + Phosphate + H+ + 10-Formyl-THF-L-glutamate | cytosol | 6.3.2.12 | peg.4330 | -
rxn00509: Succinate-semialdehyde:NADP+ oxidoreductase | H2O + NADP + 4-Oxobutanoate <-> NADPH + Succinate + 2 H+ | cytosol | 1.2.1.16, 1.2.1.79 | peg.302 | -
rxn04713 | Succinyl-CoA + Naphthyl-2-methyl-succinic acid <-> Succinate + Naphthyl-2-methyl-succinyl-CoA | cytosol | 2.8.3.- | peg.2108 and peg.2109 | -
rxn08527: fumarate reductase | Fumarate + Menaquinol 8 <-> Succinate + Menaquinone 8 | cytosol | 1.3.99.1 | peg.4387 and peg.4388 and peg.4389 | -
rxn05654: succinate transporter in/out via proton symport | Succinate [extracellular] + H+ [extracellular] <-> Succinate [cytosol] + H+ [cytosol] | several | 2.A.56.-.- | peg.5578 | -
rxn08528: fumarate reductase | Fumarate + 2-Demethylmenaquinol 8 <-> Succinate + 2-Demethylmenaquinone 8 | cytosol | 1.3.99.1 | peg.4387 and peg.4388 and peg.4389 | -
rxn09272: succinate dehydrogenase (irreversible) | Succinate + Ubiquinone-8 <-> Fumarate + Ubiquinol-8 | cytosol | 1.3.99.1 | peg.4387 and peg.4388 and peg.4389 | -
rxn05561: fumarate transport in/out via proton symport | H+ [extracellular] + Fumarate [extracellular] <-> H+ [cytosol] + Fumarate [cytosol] | several | 2.A.56.-.- | peg.5578 | -
rxn04712 | Fumarate + 2-Methylnaphthalene -> Naphthyl-2-methyl-succinic acid | cytosol | 4.1.99.- | peg.4085 | -
rxn08976: NADH dehydrogenase (demethylmenaquinone-8 & 0 protons) | NADH + H+ + 2-Demethylmenaquinone 8 -> NAD + 2-Demethylmenaquinol 8 | cytosol | 1.6.5.2, 1.6.5.3 | (peg.1163) or (peg.2921) or (peg.4773) or (peg.4784) or (peg.4917) | -
rxn08657: Glycolate oxidase | Glycolate + 2-Demethylmenaquinone 8 -> Glyoxalate + 2-Demethylmenaquinol 8 | cytosol | - | peg.1203 | -
rxn05734: aldehyde dehydrogenase (glyoxylate, NAD) | H2O + NAD + Glyoxalate <-> NADH + 2 H+ + Oxalate | cytosol | - | (peg.1192) or (peg.3307) | -
rxn08655: Glycolate oxidase | Glycolate + Ubiquinone-8 <-> Glyoxalate + Ubiquinol-8 | cytosol | - | peg.1203 | -
rxn08558: glycerol-3-phosphate dehydrogenase (demethylmenaquinone-8) | Glycerol-3-phosphate + 2-Demethylmenaquinone 8 -> Glycerone-phosphate + 2-Demethylmenaquinol 8 | cytosol | 1.1.5.3, 1.1.99.5 | peg.956 | -
rxn10094: S-adenosylmethione:2-demethylmenaquinone methyltransferase | S-Adenosyl-L-methionine + 2-Demethylmenaquinone 8 -> S-Adenosyl-homocysteine + H+ + Menaquinone 8 | cytosol | - | (peg.1345) or (peg.1413) or (peg.2658) | -
rxn11944: Methyltransferase | S-Adenosyl-homocysteine + H+ + 5-Methyltetrahydropteroyltri-L-glutamate <-> S-Adenosyl-L-methionine + Tetrahydropteroyltri-L-glutamate | cytosol | 2.1.1.- | peg.3881 | -
rxn08180: Biotin synthase | S-Adenosyl-L-methionine + S + Dethiobiotin -> L-Methionine + H+ + BIOT + 5'-Deoxyadenosine | cytosol | 2.8.1.6 | peg.3997 | -
rxn12635: aminopeptidase | H2O + Gly-Met <-> Glycine + L-Methionine | cytosol | 3.4.13.18 | (peg.128) or (peg.1467) or (peg.2300) or (peg.4078) or (peg.4769) or (peg.5184) | -
rxn12846: Gly-Phe aminopeptidase | H2O + Gly-Phe <-> Glycine + L-Phenylalanine | cytosol | 3.4.11.2 | (peg.128) or (peg.1467) or (peg.2300) or (peg.4078) or (peg.4769) or (peg.5184) | -
rxn12637: aminopeptidase | H2O + gly-asp-L <-> Glycine + L-Aspartate | cytosol | 3.4.13.18 | (peg.128) or (peg.1467) or (peg.2300) or (peg.4078) or (peg.4769) or (peg.5184) | -
rxn12844: Gly-Cys aminopeptidase | H2O + Gly-Cys <-> Glycine + L-Cysteine | cytosol | 3.4.11.2 | (peg.128) or (peg.1467) or (peg.2300) or (peg.4078) or (peg.4769) or (peg.5184) | -
rxn12645: aminopeptidase | H2O + gly-asn-L <-> Glycine + L-Asparagine | cytosol | - | (peg.128) or (peg.1467) or (peg.2300) or (peg.4078) or (peg.4769) or (peg.5184) | -
rxn12847: Gly-Try aminopeptidase | H2O + Gly-Tyr <-> Glycine + L-Tyrosine | cytosol | 3.4.11.2 | (peg.128) or (peg.1467) or (peg.2300) or (peg.4078) or (peg.4769) or (peg.5184) | -
rxn05735: aldehyde dehydrogenase (aminoacetaldehyde, NAD) | H2O + NAD + Aminoacetaldehyde <-> NADH + Glycine + 2 H+ | cytosol | - | (peg.1192) or (peg.3307) | -
rxn12845: Gly-Leu aminopeptidase | H2O + Gly-Leu <-> Glycine + L-Leucine | cytosol | 3.4.11.2 | (peg.128) or (peg.1467) or (peg.2300) or (peg.4078) or (peg.4769) or (peg.5184) | -
rxn12641: aminopeptidase | H2O + L-alanylglycine <-> Glycine + L-Alanine | cytosol | 3.4.13.18 | (peg.128) or (peg.1467) or (peg.2300) or (peg.4078) or (peg.4769) or (peg.5184) | -
rxn00650: membrane alanyl aminopeptidase | H2O + Cys-Gly <-> Glycine + L-Cysteine | cytosol | 3.4.11.2 | (peg.128) or (peg.1467) or (peg.2300) or (peg.4078) or (peg.4769) or (peg.5184) | -
rxn12646: aminopeptidase | H2O + Gly-Gln <-> Glycine + L-Glutamine | cytosol | 3.4.13.18 | (peg.128) or (peg.1467) or (peg.2300) or (peg.4078) or (peg.4769) or (peg.5184) | -
rxn00269: Aminoacetic acid:oxygen oxidoreductase (deaminating) | H2O + O2 + Glycine -> NH3 + H2O2 + Glyoxalate | cytosol | 1.4.3.3 | peg.683 | -
rxn05216: Na+ Glutamine symporter | L-Glutamine [extracellular] + Na+_Na [extracellular] <-> L-Glutamine [cytosol] + Na+_Na [cytosol] | several | - | peg.5551 | -
rxn00414: Carbon-dioxide:L-glutamine amido-ligase (ADP-forming, | H2O + 2 ATP + L-Glutamine + H2CO3 -> 2 ADP + Phosphate + L-Glutamate + H+ + Carbamoylphosphate | cytosol | 6.3.5.5 | peg.3694 and peg.3695 | -
rxn01018: Carbamoyl-phosphate:L-aspartate carbamoyltransferase | L-Aspartate + Carbamoylphosphate -> Phosphate + 2 H+ + N-Carbamoyl-L-aspartate | cytosol | 2.1.3.2 | peg.3697 | -
rxn01465: (S)-Dihydroorotate amidohydrolase | H2O + S-Dihydroorotate <-> H+ + N-Carbamoyl-L-aspartate | cytosol | 3.5.2.3 | peg.3696 | -
rxn05313: PIt8 | Phosphate [extracellular] + 3 Na+_Na [extracellular] <-> Phosphate [cytosol] + 3 Na+_Na [cytosol] | several | 2.A.58.-.- | peg.734 | -
rxn10180: Pantothenate sodium symporter | PAN [extracellular] + Na+_Na [extracellular] <-> PAN [cytosol] + Na+_Na [cytosol] | several | - | peg.3305 | -
rxn05604: malate-H+/Na+-lactate antiporter | 2 H+ [extracellular] + L-Malate [extracellular] + L-Lactate [cytosol] + Na+_Na [cytosol] <-> 2 H+ [cytosol] + L-Malate [cytosol] + L-Lactate [extracellular] + Na+_Na [extracellular] | several | - | peg.540 | -
rxn08901: Malate dehydrogenase (menaquinone 8 as acceptor) | L-Malate + Menaquinone 8 -> Oxaloacetate + Menaquinol 8 | cytosol | 1.1.99.16 | peg.2736 | -
rxn08900: Malate dehydrogenase (ubiquinone 8 as acceptor) | L-Malate + Ubiquinone-8 <-> Oxaloacetate + Ubiquinol-8 | cytosol | 1.1.5.4, 1.1.99.16 | peg.2736 | -
rxn10806: cytochrome oxidase bd (menaquinol-8: 2 protons) | 0.5 O2 [cytosol] + 2 H+ [cytosol] + Menaquinol 8 [cytosol] -> H2O [cytosol] + 2 H+ [extracellular] + Menaquinone 8 [cytosol] | several | - | (peg.1780 and peg.1781) or (peg.4389) or (peg.4669 and peg.4670) or (peg.5056) | -
rxn08971: NADH dehydrogenase (menaquinone-8 & 0 protons) | NADH + H+ + Menaquinone 8 -> NAD + Menaquinol 8 | cytosol | 1.6.5.3 | (peg.1163) or (peg.2921) or (peg.4773) or (peg.4784) or (peg.4917) | -
rxn10121: Nitrate reductase (Menaquinol-8) | 2 H+ [cytosol] + Nitrate [cytosol] + Menaquinol 8 [cytosol] <-> H2O [cytosol] + 2 H+ [extracellular] + Nitrite [cytosol] + Menaquinone 8 [cytosol] | several | - | (peg.1951 and peg.1952 and peg.1953 and peg.1954) or (peg.1972) | -
rxn00569: ammonium-hydroxide:NAD(P)+ oxidoreductase | 3 NADPH + 5 H+ + Nitrite -> 2 H2O + 3 NADP + NH3 | cytosol | 1.7.1.4 | peg.1971 and peg.1972 | -
rxn00568: ammonium-hydroxide:NADP+ oxidoreductase | 3 NADH + 5 H+ + Nitrite -> 2 H2O + 3 NAD + NH3 | cytosol | 1.7.1.4 | peg.1971 and peg.1972 | -
rxn10120: Nitrate reductase (Ubiquinol-8) | 2 H+ [cytosol] + Nitrate [cytosol] + Ubiquinol-8 [cytosol] <-> H2O [cytosol] + 2 H+ [extracellular] + Nitrite [cytosol] + Ubiquinone-8 [cytosol] | several | 1.7.99.4 | peg.1951 and peg.1952 and peg.1953 and peg.1954 | -
rxn05625: nitrite transport in via proton symport | H+ [extracellular] + Nitrite [extracellular] <-> H+ [cytosol] + Nitrite [cytosol] | several | - | (peg.1215) or (peg.1964) | -
rxn08656: Glycolate oxidase | Glycolate + Menaquinone 8 -> Glyoxalate + Menaquinol 8 | cytosol | - | peg.1203 | -
rxn08557: glycerol-3-phosphate dehydrogenase (menaquinone-8) | Glycerol-3-phosphate + Menaquinone 8 -> Glycerone-phosphate + Menaquinol 8 | cytosol | 1.1.99.5 | peg.956 | -
rxn08336: dihydroorotic acid (menaquinone-8) | S-Dihydroorotate + Menaquinone 8 -> Orotate + Menaquinol 8 | cytosol | 1.3.3.1 | peg.3692 and peg.3693 | -
rxn01362: Orotidine-5'-phosphate:pyrophosphate phosphoribosyltransferase | PRPP + Orotate -> PPi + Orotidylic acid | cytosol | 2.4.2.10 | peg.3690 | -
rxn00710: Orotidine-5'-phosphate carboxy-lyase | H+ + Orotidylic acid -> CO2 + UMP | cytosol | 4.1.1.23 | peg.3691 | -
rxn05207: Na+/malate symporter | L-Malate [extracellular] + Na+_Na [extracellular] <-> L-Malate [cytosol] + Na+_Na [cytosol] | several | - | peg.540 | -
rxn05605: L-malate transport in via proton symport | H+ [extracellular] + L-Malate [extracellular] <-> H+ [cytosol] + L-Malate [cytosol] | several | 2.A.56.-.- | peg.5578 | -
rxn05208: Na+ lactate / malate H+ antiporter | H+ [cytosol] + L-Malate [cytosol] + D-Lactate [extracellular] + Na+_Na [extracellular] <-> H+ [extracellular] + L-Malate [extracellular] + D-Lactate [cytosol] + Na+_Na [cytosol] | several | - | peg.540 | -
rxn05209: Proton sodium antiport | H+ [cytosol] + Na+_Na [extracellular] <-> H+ [extracellular] + Na+_Na [cytosol] | several | - | (peg.1622) or (peg.316) or (peg.4005) or (peg.4414) or (peg.4615) or (peg.4893) | -
rxn05221: Na+:proline symport | L-Proline [extracellular] + Na+_Na [extracellular] <-> L-Proline [cytosol] + Na+_Na [cytosol] | several | - | peg.1146 | -
rxn10945: EX_pro_L_e | L-Proline [extracellular] <-> L-Proline [cytosol] | several | - | peg.2779 | -
rxn05638: L-proline transport in via proton symport | H+ [extracellular] + L-Proline [extracellular] <-> H+ [cytosol] + L-Proline [cytosol] | several | - | peg.2779 | -
rxn05602: L-lactate reversible transport via proton symport | H+ [extracellular] + L-Lactate [extracellular] <-> H+ [cytosol] + L-Lactate [cytosol] | several | - | (peg.1156) or (peg.5060) or (peg.570) | -